2774_or_mb1_mdr_rdr_dp_mb2_lib_bz_fix (JorgeAEP/JorgeEspejel_MasterThesis): Glycolysis / Gluconeogenesis
Organism: an organism or community that the file does not name
24 reactions and 32 genes.
The model file names no subsystems; reactions are grouped by the subsystem or pathway that their identifiers have in BiGG, VMH, KEGG or MetaCyc, so a group may be only a fragment of its pathway.

- Ethanol + Nicotinamide adenine dinucleotide phosphate ⇌ Acetaldehyde + H+ + Nicotinamide adenine dinucleotide phosphate - reduced in the cytosol. Alcohol dehydrogenase (ethanol, NADP) (EC 1.1.1.1, 1.1.1.184, 1.1.1.2, 1.1.1.21, 1.1.1.71), encoded by LFDGHD_03809.
- D-Glycerate 2-phosphate ⇌ H2O + Phosphoenolpyruvate in the cytosol. Enolase (EC 4.2.1.11), encoded by LFDGHD_02524.
- ADP + H+ + Phosphoenolpyruvate → ATP + Pyruvate in the cytosol. Pyruvate kinase (EC 2.7.1.40), encoded by LFDGHD_00446 or LFDGHD_01491.
- Coenzyme A + Nicotinamide adenine dinucleotide + Pyruvate → Acetyl-CoA + CO2 + Nicotinamide adenine dinucleotide - reduced in the cytosol. Pyruvate dehydrogenase (EC 1.2.1.51, 1.2.4.1, 1.8.1.4, 2.3.1.12), encoded by LFDGHD_03087 or LFDGHD_04217 or (LFDGHD_02063 and LFDGHD_04217) or (LFDGHD_04568 and LFDGHD_04630).
- ATP + H2O + Pyruvate → AMP + 2 H+ + Phosphoenolpyruvate + Phosphate in the cytosol. Phosphoenolpyruvate synthase (EC 2.7.9.2), encoded by LFDGHD_03619.
- D-Glucose 1-phosphate + H2O → D-Glucose + Phosphate in the cytosol. Glucose-1-phosphatase (EC 3.1.3.10), encoded by LFDGHD_02363.
- D-Glucose (glc__bD_c) ⇌ D-Glucose (glc__D_c) in the cytosol. Aldose 1-epimerase (glucose), encoded by LFDGHD_02937.
- ATP + D-Glucose → ADP + D-Glucose 6-phosphate + H+ in the cytosol. Hexokinase (D-glucose:ATP) (EC 2.7.1.1, 2.7.1.2), encoded by LFDGHD_00277 or LFDGHD_00551 or LFDGHD_04607 or LFDGHD_04607.
- D-Glucose 6-phosphate ⇌ D-Fructose 6-phosphate in the cytosol. Glucose-6-phosphate isomerase (EC 5.3.1.9), encoded by LFDGHD_00468.
- D-Fructose 6-phosphate ⇌ Dihydroxyacetone + Glyceraldehyde 3-phosphate in the cytosol. Fructose 6-phosphate aldolase (EC 4.1.2), no gene assigned.
- D-Fructose 1,6-bisphosphate ⇌ Dihydroxyacetone phosphate + Glyceraldehyde 3-phosphate in the cytosol. Fructose-bisphosphate aldolase (EC 4.1.2.13), encoded by LFDGHD_03762 or LFDGHD_04467.
- Dihydroxyacetone phosphate ⇌ Glyceraldehyde 3-phosphate in the cytosol. Triose-phosphate isomerase (EC 5.3.1.1), encoded by LFDGHD_00460 or LFDGHD_00901.
- Glyceraldehyde 3-phosphate + Nicotinamide adenine dinucleotide + Phosphate ⇌ 3-Phospho-D-glyceroyl phosphate + H+ + Nicotinamide adenine dinucleotide - reduced in the cytosol. Glyceraldehyde-3-phosphate dehydrogenase (EC 1.2.1.12, 1.2.1.59), encoded by LFDGHD_00902 or LFDGHD_04826.
- 3-Phospho-D-glyceroyl phosphate + H+ + Nicotinamide adenine dinucleotide phosphate - reduced → Glyceraldehyde 3-phosphate + Nicotinamide adenine dinucleotide phosphate + Phosphate in the cytosol. Glyceraldehyde-3-phosphate dehydrogenase (NAD(P)+) (phosphorylating) (EC 1.2.1.13, 1.2.1.59), encoded by LFDGHD_00902 or LFDGHD_02193 or LFDGHD_04826.
- 3-Phospho-D-glycerate + ATP ⇌ 3-Phospho-D-glyceroyl phosphate + ADP in the cytosol. Phosphoglycerate kinase (EC 2.7.2.3), encoded by LFDGHD_00901.
- ATP + D-Fructose 6-phosphate → ADP + D-Fructose 1,6-bisphosphate + H+ in the cytosol. Phosphofructokinase (EC 2.7.1.11), encoded by LFDGHD_00445.
- D-Fructose 1,6-bisphosphate + H2O → D-Fructose 6-phosphate + Phosphate in the cytosol. Fructose-bisphosphatase (EC 3.1.3.11), encoded by LFDGHD_04260.
- Dihydrolipolprotein + Nicotinamide adenine dinucleotide → H+ + Lipoylprotein + Nicotinamide adenine dinucleotide - reduced in the cytosol. Glycine-cleavage complex (EC 1.8.1.4), encoded by LFDGHD_04217 or (LFDGHD_01618 and LFDGHD_04217).
- ATP + D-Glucose 1-phosphate + H+ → ADPglucose + Diphosphate in the cytosol. Glucose-1-phosphate adenylyltransferase (EC 2.7.7.27), encoded by LFDGHD_04604.
- GTP + Oxaloacetate → CO2 + GDP + Phosphoenolpyruvate in the cytosol. Phosphoenolpyruvate carboxykinase (GTP) (EC 4.1.1.32), encoded by LFDGHD_02886.
- D-Glucose 1-phosphate ⇌ Alpha-D-glucose 6 phosphate in the cytosol. Phosphoglucomutase (EC 5.4.2.2, 5.4.2.5), encoded by LFDGHD_04213.
- D-Glycerate 2-phosphate ⇌ 3-Phospho-D-glycerate in the cytosol. Phosphoglycerate mutase (EC 5.4.2.1, 5.4.2.11, 5.4.2.12), encoded by LFDGHD_00538 or LFDGHD_02754.
- Glycogen → Branching glycogen in the cytosol. 1,4-alpha-glucan branching enzyme (glycogen -> bglycogen) (EC 2.4.1.18), encoded by LFDGHD_04599.
- Branching glycogen → Glycogen in the cytosol. Glycogen debranching enzyme (bglycogen -> glycogen) (EC 2.4.1.18), no gene assigned.